A KEGG organism pathway
Organism: Chlamydia trachomatis J/6276tet1 (Prokaryotes > Bacteria > Chlamydiota > Chlamydia)
Projected from a reference pathway through KEGG orthologs, so not all of it need apply to this organism.

Reaction sequence 1 (genes listed for only part of it)
Step 1: GTP => 2,5-Diamino-6-(5-phospho-D-ribosylamino)pyrimidin-4(3H)-one. GTP + 4 H2O <=> Formate + 2,5-Diamino-6-(5-phospho-D-ribosylamino)pyrimidin-4(3H)-one + 2 Orthophosphate (R00425, EC 3.5.4.25). Catalysed by 3,4-dihydroxy 2-butanone 4-phosphate synthase / GTP cyclohydrolase II: CTJTET1_03910.
Step 2: 2,5-Diamino-6-(5-phospho-D-ribosylamino)pyrimidin-4(3H)-one => 5-Amino-6-(5'-phosphoribosylamino)uracil. 2,5-Diamino-6-(5-phospho-D-ribosylamino)pyrimidin-4(3H)-one + H2O <=> 5-Amino-6-(5'-phosphoribosylamino)uracil + Ammonia (R03459, EC 3.5.4.26). Catalysed by diaminohydroxyphosphoribosylaminopyrimidine deaminase / 5-amino-6-(5-phosphoribosylamino)uracil reductase: CTJTET1_03905.
Step 3: 5-Amino-6-(5'-phosphoribosylamino)uracil => 5-Amino-6-(5'-phospho-D-ribitylamino)uracil. 5-Amino-6-(5'-phospho-D-ribitylamino)uracil + NADP+ <=> 5-Amino-6-(5'-phosphoribosylamino)uracil + NADPH + H+ (R03458, EC 1.1.1.193). Catalysed by diaminohydroxyphosphoribosylaminopyrimidine deaminase / 5-amino-6-(5-phosphoribosylamino)uracil reductase: CTJTET1_03905.
Step 4: 5-Amino-6-(5'-phospho-D-ribitylamino)uracil => 5-Amino-6-(1-D-ribitylamino)uracil. Reaction R07280. No gene is listed for this step.
Step 5: New starting compound: D-Ribulose 5-phosphate => L-3,4-Dihydroxybutan-2-one 4-phosphate. D-Ribulose 5-phosphate <=> L-3,4-Dihydroxybutan-2-one 4-phosphate + Formate (R07281, EC 4.1.99.12). Catalysed by 3,4-dihydroxy 2-butanone 4-phosphate synthase / GTP cyclohydrolase II: CTJTET1_03910.
Step 6: 5-Amino-6-(1-D-ribitylamino)uracil + L-3,4-Dihydroxybutan-2-one 4-phosphate => 6,7-Dimethyl-8-(D-ribityl)lumazine. 5-Amino-6-(1-D-ribitylamino)uracil + L-3,4-Dihydroxybutan-2-one 4-phosphate <=> 6,7-Dimethyl-8-(D-ribityl)lumazine + 2 H2O + Orthophosphate (R04457, EC 2.5.1.78). Catalysed by 6,7-dimethyl-8-ribityllumazine synthase: ribH (CTJTET1_03915).
Step 7: 6,7-Dimethyl-8-(D-ribityl)lumazine => Riboflavin. 2 6,7-Dimethyl-8-(D-ribityl)lumazine <=> Riboflavin + 5-Amino-6-(1-D-ribitylamino)uracil (R00066, EC 2.5.1.9). Catalysed by riboflavin synthase: CTJTET1_02120.
Step 8: Riboflavin => FMN. ATP + Riboflavin <=> ADP + FMN (R00549, EC 2.7.1.26). Catalysed by riboflavin kinase / FMN adenylyltransferase: CTJTET1_00485.
Step 9: FMN => FAD. ATP + FMN <=> Diphosphate + FAD (R00161, EC 2.7.7.2). Catalysed by riboflavin kinase / FMN adenylyltransferase: CTJTET1_00485.

Further reactions
- Dimethylallyl phosphate + Reduced FMN => Prenylated FMNH2. Dimethylallyl phosphate + Reduced FMN <=> Prenylated FMNH2 + Orthophosphate (R11225, EC 2.5.1.129). Catalysed by flavin prenyltransferase: CTJTET1_01145.

Name of this pathway: Riboflavin metabolism - Chlamydia trachomatis J/6276tet1
KEGG pathway ctjt00740
Class: Metabolism > Metabolism of cofactors and vitamins
